purine deoxyribonucleosides degradation I in an organism or community that the file does not name
Subsystem of GCA_036503815.1 (dienerlab/2026_strain_course), a genome-scale metabolic model of an organism or community that the file does not name. It holds 13 reactions and 5 genes.

- H2O + H+ + Adenosine -> NH3 + Inosine in the cytosol. Adenosine aminohydrolase (EC 3.5.4.4), encoded by AP027764_1_1219 or AP027764_1_2252.
- Phosphate + Inosine <-> Ribose 1-phosphate + HYXN in the cytosol. inosine:phosphate alpha-D-ribosyltransferase (EC 2.4.2.1), encoded by AP027764_1_1219 or AP027764_1_1406 or AP027764_1_3844.
- Phosphate + Deoxyinosine <-> HYXN + deoxyribose-1-phosphate in the cytosol. Deoxyinosine:orthophosphate ribosyltransferase (EC 2.4.2.2, 2.4.2.4), encoded by AP027764_1_1219 or AP027764_1_1406 or AP027764_1_3844 or AP027764_1_3846.
- Phosphate + Deoxyguanosine <-> Guanine + deoxyribose-1-phosphate in the cytosol. Deoxyguanosine:orthophosphate ribosyltransferase (EC 2.4.2.2, 2.4.2.4), encoded by AP027764_1_1219 or AP027764_1_1406 or AP027764_1_3844 or AP027764_1_3846.
- Phosphate + Guanosine <-> Ribose 1-phosphate + Guanine in the cytosol. guanosine:phosphate alpha-D-ribosyltransferase (EC 2.4.2.1), encoded by AP027764_1_1219 or AP027764_1_1406 or AP027764_1_3844.
- Phosphate + Adenosine <-> Adenine + Ribose 1-phosphate in the cytosol. Adenosine:phosphate alpha-D-ribosyltransferase (EC 2.4.2.1), encoded by AP027764_1_1219 or AP027764_1_1406 or AP027764_1_3844.
- Phosphate + Deoxyadenosine <-> Adenine + deoxyribose-1-phosphate in the cytosol. Deoxyadenosine:orthophosphate ribosyltransferase (EC 2.4.2.1), encoded by AP027764_1_1219 or AP027764_1_1406 or AP027764_1_3844.
- Phosphate + Deoxyuridine <-> Uracil + deoxyribose-1-phosphate in the cytosol. deoxyuridine:orthophosphate 2-deoxy-D-ribosyltransferase (EC 2.4.2.2, 2.4.2.4), encoded by AP027764_1_1219 or AP027764_1_1406 or AP027764_1_3844 or AP027764_1_3846.
- Phosphate + Nebularine <-> Ribose 1-phosphate + Purine in the cytosol. purine-nucleoside:phosphate ribosyltransferase (EC 2.4.2.1), encoded by AP027764_1_1219 or AP027764_1_1406 or AP027764_1_3844.
- Phosphate + N-Ribosylnicotinamide -> H+ + Ribose 1-phosphate + Nicotinamide in the cytosol. N-Ribosylnicotinamide:orthophosphate ribosyltransferase (EC 2.4.2.1), encoded by AP027764_1_1219 or AP027764_1_1406 or AP027764_1_3844.
- Phosphate + Nicotinate D-ribonucleoside -> H+ + Ribose 1-phosphate + Niacin in the cytosol. Nicotinate D-ribonucleoside:orthophosphate ribosyltransferase (EC 2.4.2.1), encoded by AP027764_1_1219 or AP027764_1_1406 or AP027764_1_3844.
- Phosphate + Xanthosine -> Ribose 1-phosphate + XAN in the cytosol. Xanthosine:orthophosphate ribosyltransferase (EC 2.4.2.1), encoded by AP027764_1_1219 or AP027764_1_1406 or AP027764_1_3844.
- H2O + H+ + Deoxyadenosine -> NH3 + Deoxyinosine in the cytosol. Deoxyadenosine aminohydrolase (EC 3.5.4.4), encoded by AP027764_1_1219 or AP027764_1_2252.

Genes: AP027764_1_1219, AP027764_1_2252, AP027764_1_1406, AP027764_1_3844, AP027764_1_3846